Organism: Saccharomyces cerevisiae
Category: Metabolite Pathway / Metabolic

Summary
The biosynthesis of cardiolipin (CL) begins in the endoplasmic reticulum. Glycerone phosphate interacts with an NADPH resulting in the release of NADP and glycerol 3-phosphate. Glycerol 3-phosphate reacts with glycerol-3-phosphate O-acyltransferase resulting in the release of 1-acyl-sn-glycerol 3-phosphate (lysophosphatidic acid or LysoPA). The resulting compound reacts with an acyl-CoA via lysophosphatidate acyltransferase, resulting in the release of a phosphatidic acid (PA or 1,2-diacyl-sn-glycerol 3-phosphate). Phosphatidic acid is transported to the mitochondrial outer membrane. Once in, it gets transported into the mitochondrial inner membrane. The phosphatidic acid reacts with cytidine triphosphate through a phosphatidate cytidyltransferase resulting in the release of a CDP-diacylglycerol (CDP-DG). The resulting compound reacts with a glycerol 3-phosphate through a CDP-diacylglycerol-glycerol-3-phosphate 3-phosphatidyltransferase resulting in the release of cytidine monophosphate and phosphatidylglycerophosphate (PGP). PGP reacts with phosphatidylglycerophosphatase GEP4 resulting in the release of phosphatidylglycerol (PG). PG reacts with a CDP-DG through a cardiolipin synthase resulting in the release of CL and cytidine monophosphate. Cardiolipin remodelling begins with the removal of an acyl chain to form 1-monolysocardiolipin (1-MLCL) via the lipase Cld1p. This is followed by the enzyme Taz1p transferring an acyl chain from a phospholipid (e.g. phosphatidylcholine) to reform cardiolipin.

Proteins
Glycerol-3-phosphate O-acyltransferase 2 (GPT2, P36148); Glycerol-3-phosphate O-acyltransferase 1 (SCT1, P32784); acyl-CoA:lyso-phospholipid acyltransferase (ALE1, Q08548); Probable 1-acyl-sn-glycerol-3-phosphate acyltransferase (SLC1, P33333); Lipase 4 (TGL4, P36165); Lysophosphatidic acid:oleoyl-CoA acyltransferase 1 (LOA1, Q06508); Lipase 5 (TGL5, Q12043); CDP-diacylglycerol--glycerol-3-phosphate 3-phosphatidyltransferase (PGS1, P25578); Phosphatidate cytidylyltransferase, mitochondrial (TAM41, P53230); Phosphatidylglycerophosphatase GEP4, mitochondrial (GEP4, P38812); Protein UPS1, mitochondrial (UPS1, Q05776); Mitochondrial distribution and morphology protein 34 (MDM34, P53083); Phosphatidate cytidylyltransferase (CDS1, P38221); Mitochondrial distribution and morphology protein 35 (MDM35, O60200); Maintenance of mitochondrial morphology protein 1 (MMM1, P41800); Mitochondrial distribution and morphology protein 10 (MDM10, P18409); Mitochondrial distribution and morphology protein 12 (MDM12, Q92328); Cardiolipin synthase (CMP-forming) (CRD1, Q07560); lipase Cldp1 (CENPK1137D_3078, N1P9W4); transacylase Taz1p (CENPK1137D_1833, N1NWI7)

Metabolites
(2E)-Hexadecenoyl-CoA; 1-MLCL(0:0/10:0/10:0/16:0); 1-palmitoylglycerol 3-phosphate; 2-MLCL(10:0/10:0/16:0/0:0); CDP-DG(10:0/10:0); CDP-DG(16:0/28:1(9Z)); CL(10:0/10:0/16:0/28:1(9Z)); Coenzyme A; Cytidine monophosphate; Cytidine triphosphate; Glycerol 3-phosphate; Glycerone phosphate; Hydrogen Ion; NADP; NADPH; PA(10:0/10:0); PG(10:0/10:0); PGP(10:0/10:0); Palmityl-CoA; Phosphate; Pyrophosphate; Water

Steps
1. Hydrogen Ion + Glycerone phosphate + NADPH => NADP + Glycerol 3-phosphate
2. (2E)-Hexadecenoyl-CoA + Glycerol 3-phosphate => Coenzyme A + 1-palmitoylglycerol 3-phosphate; catalysed by Glycerol-3-phosphate O-acyltransferase (GPT2, SCT1)
3. Palmityl-CoA + 1-palmitoylglycerol 3-phosphate => Coenzyme A + PA(10:0/10:0); catalysed by oleoyl-CoA: lysophosphatidate acyltransferase (LOA1, ALE1, TGL4, SLC1, TGL5)
4. Transport: PA(10:0/10:0) [Mitochondrial Outer Membrane] => PA(10:0/10:0) [Inner Membrane]; transporter: Ups1/Mdm35p heterodimer (UPS1, MDM35)
5. Transport: PA(10:0/10:0) [Endoplasmic Reticulum] => PA(10:0/10:0) [Mitochondrial Outer Membrane]; transporter: ERMES COMPLEX (MMM1, MDM12, MDM10, MDM34)
6. Cytidine triphosphate + Hydrogen Ion + PA(10:0/10:0) => CDP-DG(10:0/10:0) + Pyrophosphate; catalysed by Phosphatidate cytidylyltransferase (CDS1, TAM41); EC 2.7.7.41
7. CDP-DG(10:0/10:0) + Glycerol 3-phosphate => Cytidine monophosphate + PGP(10:0/10:0) + Hydrogen Ion; catalysed by CDP-diacylglycerol--glycerol-3-phosphate 3-phosphatidyltransferase (PGS1); EC 2.7.8.5
8. PGP(10:0/10:0) + Water => PG(10:0/10:0) + Phosphate; catalysed by Phosphatidylglycerophosphatase GEP4, mitochondrial (GEP4); EC 3.1.3.27
9. PG(10:0/10:0) + CDP-DG(16:0/28:1(9Z)) => Cytidine monophosphate + Hydrogen Ion + CL(10:0/10:0/16:0/28:1(9Z)); catalysed by Cardiolipin synthase (CMP-forming) (CRD1); EC 2.7.8.41
10. CL(10:0/10:0/16:0/28:1(9Z)) => CL(10:0/10:0/16:0/28:1(9Z)) (the change is not specified)
11. CL(10:0/10:0/16:0/28:1(9Z)) => 1-MLCL(0:0/10:0/10:0/16:0); catalysed by lipase Cldp1 (CENPK1137D_3078)
12. 1-MLCL(0:0/10:0/10:0/16:0) => 2-MLCL(10:0/10:0/16:0/0:0)
13. 2-MLCL(10:0/10:0/16:0/0:0) => 2-MLCL(10:0/10:0/16:0/0:0) (the change is not specified)
14. 2-MLCL(10:0/10:0/16:0/0:0) => CL(10:0/10:0/16:0/28:1(9Z)); catalysed by transacylase Taz1p (CENPK1137D_1833)

References
PMID 8196651, PMID 7961476, PMID 15210723, PMID 7476212, PMID 8789261, PMID 9169874, PMID 11544256, PMID 8196765, PMID 24374639, PMID 7608137, PMID 1332308, PMID 8972579, PMID 8203164

Pathway: Cardiolipin Biosynthesis CL(10:0/10:0/16:0/28:1(9Z)) (SMP0002761, PW003559)